A KEGG organism pathway
Organism: Bibersteinia trehalosi USDA-ARS-USMARC-192 (Prokaryotes > Bacteria > other Gammaproteobacteria > Bibersteinia)
Derived from the reference map by orthology, which does not show that the pathway is active here.

[Reaction sequence 1 (genes listed for only part of it)]
Step 1: Malonyl-[acyl-carrier protein] => Malonyl-[acp] methyl ester. Reaction R09543. No gene is listed for this step.
Step 2: Malonyl-[acp] methyl ester => 3-Ketoglutaryl-[acp] methyl ester. Malonyl-[acp] methyl ester + Malonyl-[acyl-carrier protein] <=> 3-Ketoglutaryl-[acp] methyl ester + CO2 + Acyl-carrier protein (R10115, EC 2.3.1.179, 2.3.1.41). Catalysed by 3-oxoacyl-[acyl-carrier-protein] synthase I: WQG_22010, WQG_19220; 3-oxoacyl-[acyl-carrier-protein] synthase II: WQG_21980.
Step 3: 3-Ketoglutaryl-[acp] methyl ester => 3-Hydroxyglutaryl-[acp] methyl ester. 3-Ketoglutaryl-[acp] methyl ester + NADPH + H+ <=> 3-Hydroxyglutaryl-[acp] methyl ester + NADP+ (R10116, EC 1.1.1.100). Catalysed by 3-oxoacyl-[acyl-carrier protein] reductase: WQG_3910, WQG_21990.
Step 4: 3-Hydroxyglutaryl-[acp] methyl ester => Enoylglutaryl-[acp] methyl ester. 3-Hydroxyglutaryl-[acp] methyl ester <=> Enoylglutaryl-[acp] methyl ester + H2O (R10117, EC 4.2.1.59). Catalysed by 3-hydroxyacyl-[acyl-carrier-protein] dehydratase: WQG_14550.
Step 5: Enoylglutaryl-[acp] methyl ester => Glutaryl-[acp] methyl ester. Enoylglutaryl-[acp] methyl ester + NADPH + H+ <=> Glutaryl-[acp] methyl ester + NADP+ (R10118, EC 1.3.1.10). Catalysed by enoyl-[acyl-carrier protein] reductase I: WQG_10900.
Step 6: Glutaryl-[acp] methyl ester => 3-Ketopimeloyl-[acp] methyl ester. Glutaryl-[acp] methyl ester + Malonyl-[acyl-carrier protein] <=> 3-Ketopimeloyl-[acp] methyl ester + CO2 + Acyl-carrier protein (R10119, EC 2.3.1.179, 2.3.1.41). Catalysed by 3-oxoacyl-[acyl-carrier-protein] synthase I: WQG_22010, WQG_19220; 3-oxoacyl-[acyl-carrier-protein] synthase II: WQG_21980.
Step 7: 3-Ketopimeloyl-[acp] methyl ester => 3-Hydroxypimeloyl-[acp] methyl ester. 3-Ketopimeloyl-[acp] methyl ester + NADPH + H+ <=> 3-Hydroxypimeloyl-[acp] methyl ester + NADP+ (R10120, EC 1.1.1.100). Catalysed by 3-oxoacyl-[acyl-carrier protein] reductase: WQG_3910, WQG_21990.
Step 8: 3-Hydroxypimeloyl-[acp] methyl ester => Enoylpimeloyl-[acp] methyl ester. 3-Hydroxypimeloyl-[acp] methyl ester <=> Enoylpimeloyl-[acp] methyl ester + H2O (R10121, EC 4.2.1.59). Catalysed by 3-hydroxyacyl-[acyl-carrier-protein] dehydratase: WQG_14550.
Step 9: Enoylpimeloyl-[acp] methyl ester => Pimeloyl-[acyl-carrier protein] methyl ester. Enoylpimeloyl-[acp] methyl ester + NADPH + H+ <=> Pimeloyl-[acyl-carrier protein] methyl ester + NADP+ (R10122, EC 1.3.1.10). Catalysed by enoyl-[acyl-carrier protein] reductase I: WQG_10900.
Step 10: Pimeloyl-[acyl-carrier protein] methyl ester => Pimeloyl-[acyl-carrier protein]. Reaction R09725. No gene is listed for this step.

[Further reactions]
  7,8-Diaminononanoate => Dethiobiotin. ATP + 7,8-Diaminononanoate + CO2 <=> ADP + Orthophosphate + Dethiobiotin (R03182, EC 6.3.3.3). Catalysed by dethiobiotin synthetase: WQG_11220.
  Dethiobiotin => Biotin. Dethiobiotin + Sulfur donor + 2 S-Adenosyl-L-methionine + 2 e- + 2 H+ <=> Biotin + 2 L-Methionine + 2 5'-Deoxyadenosine (R01078, EC 2.8.1.6). Catalysed by biotin synthase: WQG_18570.
  8-Amino-7-(carboxyamino)nonanoate => Dethiobiotin. 8-Amino-7-(carboxyamino)nonanoate + ATP <=> Dethiobiotin + ADP + Orthophosphate (R12934, EC 6.3.3.3). Catalysed by dethiobiotin synthetase: WQG_11220.
  Biotin => Biotinyl-5'-AMP. ATP + Biotin <=> Diphosphate + Biotinyl-5'-AMP (R01074, EC 6.3.4.15). Catalysed by BirA family transcriptional regulator, biotin operon repressor / biotin---[acetyl-CoA-carboxylase] ligase: WQG_2580.
  Biotinyl-5'-AMP => Holo-[carboxylase]. Biotinyl-5'-AMP + Apo-[carboxylase] <=> AMP + Holo-[carboxylase] (R05145, EC 6.3.4.15). Catalysed by BirA family transcriptional regulator, biotin operon repressor / biotin---[acetyl-CoA-carboxylase] ligase: WQG_2580.

This pathway is Biotin metabolism - Bibersteinia trehalosi USDA-ARS-USMARC-192.
KEGG pathway bto00780
Class: Metabolism > Metabolism of cofactors and vitamins
